Organism: Mus musculus
Category: Metabolic

Description:
A triglyceride (TG, triacylglycerol, TAG, or triacylglyceride) is an ester derived from glycerol and three fatty acids. Triglycerides are the main constituents of body fat in humans and other animals, as well as vegetable fat. They are also present in the blood to enable the bidirectional transference of adipose fat and blood glucose from the liver, and are a major component of human skin oils (Wikipedia). De novo biosynthesis of triglycerides is also known as the phosphatidic acid pathway, and it is mainly associated with the liver and adipose tissue. All membrane-localized enzymes are coloured dark green in the image. First, dihydroxyacetone phosphate (or glycerone phosphate) from glycolysis is used by the cytosolic enzyme glycerol-3-phosphate dehydrogenase [NAD(+)] to synthesize sn-glycerol 3-phosphate. Second, the mitochondrial outer membrane enzyme glycerol-3-phosphate acyltransferase esterifies an acyl-group to the sn-1 position of sn-glycerol 3-phosphate to form 1-acyl-sn-glycerol 3-phosphate (lysophosphatidic acid or LPA). The next three steps are localized to the endoplasmic reticulum membrane. The enzyme 1-acyl-sn-glycerol-3-phosphate acyltransferase converts LPA into phosphatidic acid (1,2-diacyl-sn-glycerol 3-phosphate) by esterifying an acyl-group to the sn-2 position of the glycerol backbone. Next, magnesium-dependent phosphatidate phosphatase catalyzes the conversion of phosphatidic acid into diacylglycerol. Last, the enzyme diacylglycerol O-acyltransferase synthesizes triacylglycerol from diacylglycerol and a fatty acyl-CoA.

Proteins:
Diacylglycerol O-acyltransferase 1 (Dgat1, Q9Z2A7); Glycerol-3-phosphate acyltransferase 1, mitochondrial (Gpam, Q61586); Phosphatidate phosphatase LPIN1 (Lpin1, Q91ZP3); 1-acyl-sn-glycerol-3-phosphate acyltransferase beta (Agpat2, Q8K3K7); Glycerol-3-phosphate dehydrogenase [NAD(+)], cytoplasmic (Gpd1, P13707)

Metabolites:
Coenzyme A; DG(22:0/13:0/0:0); Dihydroxyacetone phosphate; Docosanoyl-CoA; Glycerol 3-phosphate; Hydrogen Ion; Isotetradecanoyl-CoA; LPA(22:0/0:0); NAD; NADH; PA(22:0/13:0); Phosphate; TG(22:0/13:0/i-14:0); Tridecanoyl-CoA; Water

Steps:
1. NADH + Dihydroxyacetone phosphate + Hydrogen Ion => NAD + Glycerol 3-phosphate; enzyme: Glycerol-3-phosphate dehydrogenase [NAD(+)], cytoplasmic (Gpd1)
2. Docosanoyl-CoA + Glycerol 3-phosphate => Coenzyme A + LPA(22:0/0:0); enzyme: Glycerol-3-phosphate acyltransferase 1, mitochondrial (Gpam)
3. Transport: LPA(22:0/0:0) [Mitochondrial Outer Membrane] => LPA(22:0/0:0) [Endoplasmic Reticulum Membrane]
4. Tridecanoyl-CoA + LPA(22:0/0:0) => Coenzyme A + PA(22:0/13:0); enzyme: 1-acyl-sn-glycerol-3-phosphate acyltransferase beta (Agpat2)
5. PA(22:0/13:0) + Water => Phosphate + DG(22:0/13:0/0:0); enzyme: Phosphatidate phosphatase LPIN1 (Lpin1)
6. Isotetradecanoyl-CoA + DG(22:0/13:0/0:0) => Coenzyme A + TG(22:0/13:0/i-14:0); enzyme: Diacylglycerol O-acyltransferase 1 (Dgat1)

Linked pathways:
Glycolysis via Dihydroxyacetone phosphate

Pathway: De Novo Triacylglycerol Biosynthesis TG(22:0/13:0/i-14:0) (SMP0102472, PW103512)